v4.1.2 (Halion1/dFBA-Y.lipo): Fatty acid degradation
Organism: Yarrowia lipolytica
81 reactions and 25 genes.

1. acetyl-CoA C-acyltransferase (palmitoyl-CoA), EC 2.3.1.16
   3-oxooctadecanoyl-CoA + CoA => acetyl-CoA + palmitoyl-CoA  (peroxisome)
   Genes: YALI0E18568g
   Note: Reaction included due to orthology and bidirectional BLAST with S. cerevisiae gene, added by getModelFromHomology

2. acyl-CoA oxidase (hexadecanoyl-CoA), EC 1.3.3.6
   oxygen + palmitoyl-CoA => hexadec-2-enoyl-CoA + hydrogen peroxide  (peroxisome)
   Genes: YALI0D24750g

3. fatty-acid--CoA ligase (hexadecanoate), EC 6.2.1.3
   ATP + CoA + palmitate <=> AMP + palmitoyl-CoA + diphosphate  (peroxisome)
   Genes: YALI0E16016g
   KEGG R01280
   Note: Reaction included due to orthology with S. cerevisiae gene

4. acetyl-CoA C-acyltransferase (tetracosanoyl-CoA), EC 2.3.1.16
   3-oxohexacosanoyl-CoA + CoA => acetyl-CoA + tetracosanoyl-CoA  (peroxisome)
   Genes: YALI0E18568g
   Note: Reaction included due to orthology and bidirectional BLAST with S. cerevisiae gene, added by getModelFromHomology

5. acyl-CoA oxidase (tetracosanoyl-CoA), EC 1.3.3.6
   oxygen + tetracosanoyl-CoA => hydrogen peroxide + trans-tetracos-2-enoyl-CoA  (peroxisome)
   Genes: YALI0E32835g or YALI0E06567g or YALI0D24750g or YALI0C23859g or YALI0E27654g or YALI0F10857g
   Evidence: PMID 12697341
   Note: POX2, POX4, POX5

6. acetyl-CoA C-acyltransferase (myristoyl-CoA), EC 2.3.1.16
   3-oxopalmitoyl-CoA + CoA => acetyl-CoA + myristoyl-CoA  (peroxisome)
   Genes: YALI0E18568g
   KEGG R03991
   Note: Reaction included due to orthology and bidirectional BLAST with S. cerevisiae gene, added by getModelFromHomology

7. acyl-CoA oxidase (tetradecanoyl-CoA), EC 1.3.3.6
   myristoyl-CoA + oxygen => hydrogen peroxide + trans-tetradec-2-enoyl-CoA  (peroxisome)
   Genes: YALI0D24750g

8. fatty-acid--CoA ligase (tetradecanoate), EC 6.2.1.3
   ATP + CoA + myristate <=> AMP + myristoyl-CoA + diphosphate  (peroxisome)
   Genes: YALI0E16016g
   Note: Reaction included due to orthology with S. cerevisiae gene

9. acetyl-CoA C-acetyltransferase, EC 2.3.1.9
   2 acetyl-CoA => acetoacetyl-CoA + CoA  (cytoplasm)
   Genes: YALI0B08536g or YALI0E11099g

10. acetyl-CoA C-acetyltransferase, EC 2.3.1.9
   2 acetyl-CoA => acetoacetyl-CoA + CoA  (mitochondrion)
   Genes: YALI0B08536g or YALI0E11099g

11. acetyl-CoA C-acyltransferase (lauroyl-CoA), EC 2.3.1.16
   3-oxotetradecanoyl-CoA + CoA => acetyl-CoA + lauroyl-CoA  (peroxisome)
   Genes: YALI0E18568g
   KEGG R03858
   Note: Reaction included due to orthology and bidirectional BLAST with S. cerevisiae gene, added by getModelFromHomology

12. acyl-CoA oxidase (dodecanoyl-CoA), EC 1.3.3.6
   lauroyl-CoA + oxygen => hydrogen peroxide + trans-dodec-2-enoyl-CoA  (peroxisome)
   Genes: YALI0D24750g

13. fatty-acid--CoA ligase (dodecanoate), EC 6.2.1.3
   ATP + CoA + laurate <=> AMP + lauroyl-CoA + diphosphate  (peroxisome)
   Genes: YALI0E16016g
   Note: Reaction included due to orthology with S. cerevisiae gene

14. acetyl-CoA C-acyltransferase (octanoyl-CoA), EC 2.3.1.16
   3-oxodecanoyl-CoA + CoA => acetyl-CoA + octanoyl-CoA  (peroxisome)
   Genes: YALI0E18568g
   KEGG R03778
   Note: Reaction included due to orthology and bidirectional BLAST with S. cerevisiae gene, added by getModelFromHomology

15. fatty-acid--CoA ligase (octanoate), EC 6.2.1.3
   ATP + CoA + octanoate <=> AMP + octanoyl-CoA + diphosphate  (peroxisome)
   Genes: YALI0E16016g
   Note: Reaction included due to orthology with S. cerevisiae gene

16. acyl-CoA oxidase (octanoyl-CoA), EC 1.3.3.6
   octanoyl-CoA + oxygen => hydrogen peroxide + trans-oct-2-enoyl-CoA  (peroxisome)
   Genes: YALI0D24750g or YALI0D27654g or YALI0C23859g
   Evidence: PMID 12697341
   Note: POX3, POX4, POX5

17. acetyl-CoA C-acyltransferase (decanoyl-CoA), EC 2.3.1.16
   3-oxolauroyl-CoA + CoA => acetyl-CoA + decanoyl-CoA  (peroxisome)
   Genes: YALI0E18568g
   KEGG R04742
   Note: Reaction included due to orthology and bidirectional BLAST with S. cerevisiae gene, added by getModelFromHomology

18. acyl-CoA oxidase (decanoyl-CoA), EC 1.3.3.6
   decanoyl-CoA + oxygen => hydrogen peroxide + trans-dec-2-enoyl-CoA  (peroxisome)
   Genes: YALI0D24750g

19. fatty-acid--CoA ligase (decanoate), EC 6.2.1.3
   ATP + CoA + decanoate <=> AMP + decanoyl-CoA + diphosphate  (peroxisome)
   Genes: YALI0E16016g
   Note: Reaction included due to orthology with S. cerevisiae gene

20. acyl-CoA oxidase (hexacosanoyl-CoA), EC 1.3.3.6
   hexacosanoyl-CoA + oxygen => hydrogen peroxide + trans-hexacos-2-enoyl-CoA  (peroxisome)
   Genes: YALI0D24750g

21. mitochondrial alcohol dehydrogenase, EC 1.1.1.1
   acetaldehyde + H+ + NADH => ethanol + NAD  (mitochondrion)
   Genes: YALI0A15147g or YALI0A16379g or YALI0D25630g or YALI0E07766g or YALI0E17787g
   Evidence: PMID 12499363
   KEGG R00754
   Note: Reaction included due to orthology with S. cerevisiae gene, added by getModelFromHomology

22. aldehyde dehydrogenase (2-methylbutanol, NAD), EC 1.1.1.-, 1.1.1.1, 1.1.1.284
   2-methylbutanal + H+ + NADH => 2-methylbutanol + NAD  (cytoplasm)
   Genes: YALI0A15147g or YALI0A16379g or YALI0D25630g or YALI0E07766g or YALI0E17787g or YALI0F09603g
   Evidence: PMID 12702265
   Note: Reaction included due to orthology with S. cerevisiae gene, added by getModelFromHomology

23. aldehyde dehydrogenase (2-methylbutanol, NAD), EC 1.1.1.1
   2-methylbutanal + H+ + NADH => 2-methylbutanol + NAD  (mitochondrion)
   Genes: YALI0A15147g or YALI0A16379g or YALI0D25630g or YALI0E07766g or YALI0E17787g
   Evidence: PMID 12499363
   Note: Reaction included due to orthology with S. cerevisiae gene, added by getModelFromHomology

24. aldehyde dehydrogenase (2-phenylethanol, NAD), EC 1.1.1.-, 1.1.1.1, 1.1.1.284
   H+ + NADH + phenylacetaldehyde => 2-phenylethanol + NAD  (cytoplasm)
   Genes: YALI0A15147g or YALI0A16379g or YALI0D25630g or YALI0E07766g or YALI0E17787g or YALI0F09603g
   Evidence: PMID 12702265
   KEGG R02611
   Note: Reaction included due to orthology with S. cerevisiae gene, added by getModelFromHomology

25. aldehyde dehydrogenase (2-phenylethanol, NAD), EC 1.1.1.1
   H+ + NADH + phenylacetaldehyde => 2-phenylethanol + NAD  (mitochondrion)
   Genes: YALI0A15147g or YALI0A16379g or YALI0D25630g or YALI0E07766g or YALI0E17787g
   Evidence: PMID 12499363
   KEGG R02611
   Note: Reaction included due to orthology with S. cerevisiae gene, added by getModelFromHomology

26. aldehyde dehydrogenase (acetylaldehyde, NAD), EC 1.2.1.5
   acetaldehyde + H2O + NAD => acetate + 2 H+ + NADH  (mitochondrion)
   Genes: YALI0C03025g or YALI0D07942g or YALI0E00264g or YALI0F04444g
   Evidence: PMID 15256563
   KEGG R00710
   Note: Reaction included due to orthology with S. cerevisiae gene, added by getModelFromHomology

27. aldehyde dehydrogenase (acetylaldehyde, NADP), EC 1.2.1.5
   acetaldehyde + H2O + NADP(+) => acetate + 2 H+ + NADPH  (mitochondrion)
   Genes: YALI0C03025g or YALI0D07942g or YALI0E00264g or YALI0F04444g
   Evidence: PMID 15256563
   KEGG R00711
   Note: Reaction included due to orthology with S. cerevisiae gene, added by getModelFromHomology

28. aldehyde dehydrogenase (indole-3-acetaldehyde, NAD), EC 1.2.1.5
   H2O + indol-3-ylacetaldehyde + NAD => 2 H+ + indole-3-acetate + NADH  (mitochondrion)
   Genes: YALI0C03025g or YALI0D07942g or YALI0E00264g or YALI0F04444g
   KEGG R02678
   Note: Reaction included due to orthology with S. cerevisiae gene, added by getModelFromHomology

29. aldehyde dehydrogenase (indole-3-acetaldehyde, NADP), EC 1.2.1.4
   H2O + indol-3-ylacetaldehyde + NADP(+) => 2 H+ + indole-3-acetate + NADPH  (cytoplasm)
   Genes: YALI0C03025g or YALI0D07942g or YALI0E00264g or YALI0F04444g
   Note: Reaction included due to orthology with S. cerevisiae gene, added by getModelFromHomology

30. aldehyde dehydrogenase (indole-3-acetaldehyde, NADP), EC 1.2.1.5
   H2O + indol-3-ylacetaldehyde + NADP(+) => 2 H+ + indole-3-acetate + NADPH  (mitochondrion)
   Genes: YALI0C03025g or YALI0D07942g or YALI0E00264g or YALI0F04444g
   Evidence: PMID 9675847
   Note: Reaction included due to orthology with S. cerevisiae gene, added by getModelFromHomology

31. aldehyde dehydrogenase (isoamyl alcohol, NAD), EC 1.1.1.-, 1.1.1.1, 1.1.1.284
   3-methylbutanal + H+ + NADH => isoamylol + NAD  (cytoplasm)
   Genes: YALI0A15147g or YALI0A16379g or YALI0D25630g or YALI0E07766g or YALI0E17787g or YALI0F09603g
   Evidence: PMID 12702265
   KEGG R05685
   Note: Reaction included due to orthology with S. cerevisiae gene, added by getModelFromHomology

32. aldehyde dehydrogenase (isoamyl alcohol, NAD), EC 1.1.1.1
   3-methylbutanal + H+ + NADH => isoamylol + NAD  (mitochondrion)
   Genes: YALI0A15147g or YALI0A16379g or YALI0D25630g or YALI0E07766g or YALI0E17787g
   Evidence: PMID 12499363
   KEGG R05685
   Note: Reaction included due to orthology with S. cerevisiae gene, added by getModelFromHomology

33. aldehyde dehydrogenase (isobutyl alcohol, NAD), EC 1.1.1.-, 1.1.1.1, 1.1.1.284
   H+ + isobutyraldehyde + NADH => isobutanol + NAD  (cytoplasm)
   Genes: YALI0A15147g or YALI0A16379g or YALI0D25630g or YALI0E07766g or YALI0E17787g or YALI0F09603g
   Evidence: PMID 12702265
   Note: Reaction included due to orthology with S. cerevisiae gene, added by getModelFromHomology

34. aldehyde dehydrogenase (isobutyl alcohol, NAD), EC 1.1.1.1
   H+ + isobutyraldehyde + NADH => isobutanol + NAD  (mitochondrion)
   Genes: YALI0A15147g or YALI0A16379g or YALI0D25630g or YALI0E07766g or YALI0E17787g
   Evidence: PMID 12499363
   Note: Reaction included due to orthology with S. cerevisiae gene, added by getModelFromHomology

35. aldehyde dehydrogenase (tryptophol, NAD), EC 1.1.1.-, 1.1.1.1, 1.1.1.284
   H+ + indol-3-ylacetaldehyde + NADH => NAD + tryptophol  (cytoplasm)
   Genes: YALI0A15147g or YALI0A16379g or YALI0D25630g or YALI0E07766g or YALI0E17787g or YALI0F09603g
   Evidence: PMID 12702265
   KEGG R02679
   Note: Reaction included due to orthology with S. cerevisiae gene, added by getModelFromHomology

36. aldehyde dehydrogenase (tryptophol, NAD), EC 1.1.1.1
   H+ + indol-3-ylacetaldehyde + NADH => NAD + tryptophol  (mitochondrion)
   Genes: YALI0A15147g or YALI0A16379g or YALI0D25630g or YALI0E07766g or YALI0E17787g
   Evidence: PMID 12499363
   KEGG R02679
   Note: Reaction included due to orthology with S. cerevisiae gene, added by getModelFromHomology

37. Aminobutyraldehyde dehydrogenase, EC 1.2.1.5
   4-aminobutanal + H2O + NAD => gamma-aminobutyrate + 2 H+ + NADH  (mitochondrion)
   Genes: YALI0C03025g or YALI0D07942g or YALI0E00264g or YALI0F04444g
   KEGG R02549

38. formaldehyde dehydrogenase, EC 1.1.1.-, 1.1.1.1, 1.1.1.284
   formaldehyde + glutathione + NAD => H+ + NADH + S-formylglutathione  (cytoplasm)
   Genes: YALI0F09603g
   Note: Reaction included due to orthology and bidirectional BLAST with S. cerevisiae gene, added by getModelFromHomology

39. fatty-acid--CoA ligase (dodecanoate), ER membrane, EC 6.2.1.3
   CoA + ATP + laurate <=> lauroyl-CoA + AMP + diphosphate  (endoplasmic reticulum membrane)
   Genes: YALI0D17864g
   Evidence: PMID 22345606
   Note: Reaction included due to orthology and bidirectional BLAST with S. cerevisiae gene, added by getModelFromHomology

40. fatty-acid--CoA ligase (tetradecanoate), ER membrane, EC 6.2.1.3
   CoA + ATP + myristate <=> myristoyl-CoA + AMP + diphosphate  (endoplasmic reticulum membrane)
   Genes: YALI0D17864g
   Evidence: PMID 22345606
   Note: Reaction included due to orthology and bidirectional BLAST with S. cerevisiae gene, added by getModelFromHomology

41. fatty-acid--CoA ligase (hexadecanoate), ER membrane, EC 6.2.1.3
   CoA + ATP + palmitate <=> palmitoyl-CoA + AMP + diphosphate  (endoplasmic reticulum membrane)
   Genes: YALI0D17864g
   Evidence: PMID 22345606
   Note: Reaction included due to orthology and bidirectional BLAST with S. cerevisiae gene, added by getModelFromHomology

42. fatty-acid--CoA ligase (hexadecenoate), ER membrane, EC 6.2.1.3
   CoA + ATP + palmitoleate <=> palmitoleoyl-CoA + AMP + diphosphate  (endoplasmic reticulum membrane)
   Genes: YALI0D17864g
   Evidence: PMID 22345606
   Note: Reaction included due to orthology and bidirectional BLAST with S. cerevisiae gene, added by getModelFromHomology

43. fatty-acid--CoA ligase (octadecanoate), ER membrane, EC 6.2.1.3
   CoA + ATP + stearate <=> stearoyl-CoA + AMP + diphosphate  (endoplasmic reticulum membrane)
   Genes: YALI0D17864g
   Evidence: PMID 22345606
   Note: Reaction included due to orthology and bidirectional BLAST with S. cerevisiae gene, added by getModelFromHomology

44. fatty-acid--CoA ligase (octadecenoate), ER membrane, EC 6.2.1.3
   CoA + ATP + oleate <=> oleoyl-CoA + AMP + diphosphate  (endoplasmic reticulum membrane)
   Genes: YALI0D17864g
   Evidence: PMID 22345606
   Note: Reaction included due to orthology and bidirectional BLAST with S. cerevisiae gene, added by getModelFromHomology

45. fatty-acid--CoA ligase (dodecanoate), lipid particle, EC 6.2.1.3
   CoA + ATP + laurate <=> diphosphate + AMP + lauroyl-CoA  (lipid particle)
   Genes: YALI0D17864g
   Evidence: PMID 22345606
   Note: Reaction included due to orthology and bidirectional BLAST with S. cerevisiae gene, added by getModelFromHomology

46. fatty-acid--CoA ligase (tetradecanoate), lipid particle, EC 6.2.1.3
   CoA + ATP + myristate <=> diphosphate + AMP + myristoyl-CoA  (lipid particle)
   Genes: YALI0D17864g
   Evidence: PMID 22345606
   Note: Reaction included due to orthology and bidirectional BLAST with S. cerevisiae gene, added by getModelFromHomology

47. fatty-acid--CoA ligase (hexadecanoate), lipid particle, EC 6.2.1.3
   CoA + ATP + palmitate <=> diphosphate + AMP + palmitoyl-CoA  (lipid particle)
   Genes: YALI0D17864g
   Evidence: PMID 22345606
   Note: Reaction included due to orthology and bidirectional BLAST with S. cerevisiae gene, added by getModelFromHomology

48. fatty-acid--CoA ligase (hexadecenoate), lipid particle, EC 6.2.1.3
   CoA + ATP + palmitoleate <=> diphosphate + AMP + palmitoleoyl-CoA  (lipid particle)
   Genes: YALI0D17864g
   Evidence: PMID 22345606
   Note: Reaction included due to orthology and bidirectional BLAST with S. cerevisiae gene, added by getModelFromHomology

49. fatty-acid--CoA ligase (octadecanoate), lipid particle, EC 6.2.1.3
   CoA + ATP + stearate <=> diphosphate + AMP + stearoyl-CoA  (lipid particle)
   Genes: YALI0D17864g
   Evidence: PMID 22345606
   Note: Reaction included due to orthology and bidirectional BLAST with S. cerevisiae gene, added by getModelFromHomology

50. fatty-acid--CoA ligase (octadecenoate), lipid particle, EC 6.2.1.3
   CoA + ATP + oleate <=> diphosphate + AMP + oleoyl-CoA  (lipid particle)
   Genes: YALI0D17864g
   Evidence: PMID 22345606
   Note: Reaction included due to orthology and bidirectional BLAST with S. cerevisiae gene, added by getModelFromHomology

51. fatty-acid--CoA ligase (arachidate), cell envelope, EC 6.2.1.3
   ATP + CoA + arachidate <=> AMP + diphosphate + icosanoyl-CoA  (cell envelope)
   Genes: YALI0D17864g
   Evidence: PMID 22345606
   Note: Reaction included due to orthology and bidirectional BLAST with S. cerevisiae gene, added by getModelFromHomology

52. fatty-acid--CoA ligase (behenate), cell envelope, EC 6.2.1.3
   ATP + CoA + behenate <=> AMP + diphosphate + docosanoyl-CoA  (cell envelope)
   Genes: YALI0D17864g
   Evidence: PMID 22345606
   Note: Reaction included due to orthology and bidirectional BLAST with S. cerevisiae gene, added by getModelFromHomology

53. fatty-acid--CoA ligase (lignoceric acid), cell envelope, EC 6.2.1.3
   ATP + CoA + lignoceric acid <=> AMP + diphosphate + tetracosanoyl-CoA  (cell envelope)
   Genes: YALI0D17864g
   Evidence: PMID 22345606
   Note: Reaction included due to orthology and bidirectional BLAST with S. cerevisiae gene, added by getModelFromHomology

54. fatty-acid--CoA ligase (cerotic acid), cell envelope, EC 6.2.1.3
   ATP + CoA + cerotic acid <=> AMP + diphosphate + hexacosanoyl-CoA  (cell envelope)
   Genes: YALI0D17864g
   Evidence: PMID 22345606
   Note: Reaction included due to orthology and bidirectional BLAST with S. cerevisiae gene, added by getModelFromHomology

55. acyl-CoA oxidase (palmitoleoyl-CoA), EC 1.3.3.6
   oxygen + palmitoleoyl-CoA => hydrogen peroxide + trans-2,cis-9-hexadecadienoyl-CoA  (peroxisome)
   Genes: YALI0E32835g or YALI0E06567g or YALI0D24750g or YALI0C23859g or YALI0E27654g or YALI0F10857g
   Evidence: PMID 12697341
   Note: POX2, POX4, POX5

56. acyl-CoA oxidase (oleoyl-CoA), EC 1.3.3.6
   oleoyl-CoA + oxygen => hydrogen peroxide + trans-2,cis-9-octadecadienoyl-CoA  (peroxisome)
   Genes: YALI0E32835g or YALI0E06567g or YALI0D24750g or YALI0C23859g or YALI0E27654g or YALI0F10857g
   Evidence: PMID 12697341
   Note: POX2, POX4, POX5

57. acetyl-CoA C-acyltransferase (acetyl-CoA), EC 2.3.1.16
   CoA + acetoacetyl-CoA => 2 acetyl-CoA  (peroxisome)
   Genes: YALI0E18568g
   Evidence: PMID 12697341
   Note: Reaction included due to orthology and bidirectional BLAST with S. cerevisiae gene, added by getModelFromHomology

58. acetyl-CoA C-acyltransferase (butanoyl-CoA), EC 2.3.1.16
   CoA + 3-oxohexanoyl-CoA => acetyl-CoA + butanoyl-CoA  (peroxisome)
   Genes: YALI0E18568g
   Evidence: PMID 12697341
   Note: Reaction included due to orthology and bidirectional BLAST with S. cerevisiae gene, added by getModelFromHomology

59. acyl-CoA oxidase (butanoyl-CoA), EC 1.3.3.6
   oxygen + butanoyl-CoA => hydrogen peroxide + trans-but-2-enoyl-CoA  (peroxisome)
   Genes: YALI0D24750g or YALI0D27654g or YALI0C23859g
   Evidence: PMID 12697341
   Note: POX3, POX4, POX5

60. acetyl-CoA C-acyltransferase (hexanoyl-CoA), EC 2.3.1.16
   CoA + 3-oxooctanoyl-CoA => acetyl-CoA + hexanoyl-CoA  (peroxisome)
   Genes: YALI0E18568g
   Evidence: PMID 12697341
   Note: Reaction included due to orthology and bidirectional BLAST with S. cerevisiae gene, added by getModelFromHomology

61. acyl-CoA oxidase (hexanoyl-CoA), EC 1.3.3.6
   oxygen + hexanoyl-CoA => hydrogen peroxide + trans-hex-2-enoyl-CoA  (peroxisome)
   Genes: YALI0D24750g or YALI0D27654g or YALI0C23859g
   Evidence: PMID 12697341
   Note: POX3, POX4, POX5

62. acetyl-CoA C-acyltransferase (stearoyl-CoA), EC 2.3.1.16
   CoA + 3-oxoicosanoyl-CoA => acetyl-CoA + stearoyl-CoA  (peroxisome)
   Genes: YALI0E18568g
   Evidence: PMID 12697341
   Note: Reaction included due to orthology and bidirectional BLAST with S. cerevisiae gene, added by getModelFromHomology

63. acyl-CoA oxidase (octadecanoyl-CoA), EC 1.3.3.6
   oxygen + stearoyl-CoA => hydrogen peroxide + trans-octadec-2-enoyl-CoA  (peroxisome)
   Genes: YALI0D24750g

64. acetyl-CoA C-acyltransferase (icosanoyl-CoA), EC 2.3.1.16
   CoA + 3-oxodocosanoyl-CoA => acetyl-CoA + icosanoyl-CoA  (peroxisome)
   Genes: YALI0E18568g
   Evidence: PMID 12697341
   Note: Reaction included due to orthology and bidirectional BLAST with S. cerevisiae gene, added by getModelFromHomology

65. acyl-CoA oxidase (icosanoyl-CoA), EC 1.3.3.6
   oxygen + icosanoyl-CoA => hydrogen peroxide + trans-icos-2-enoyl-CoA  (peroxisome)
   Genes: YALI0E32835g or YALI0E06567g or YALI0D24750g or YALI0C23859g or YALI0E27654g or YALI0F10857g
   Evidence: PMID 12697341
   Note: POX2, POX4, POX5

66. acetyl-CoA C-acyltransferase (docosanoyl-CoA), EC 2.3.1.16
   CoA + 3-oxotetracosanoyl-CoA => acetyl-CoA + docosanoyl-CoA  (peroxisome)
   Genes: YALI0E18568g
   Evidence: PMID 12697341
   Note: Reaction included due to orthology and bidirectional BLAST with S. cerevisiae gene, added by getModelFromHomology

67. acyl-CoA oxidase (docosanoyl-CoA), EC 1.3.3.6
   oxygen + docosanoyl-CoA => hydrogen peroxide + trans-docos-2-enoyl-CoA  (peroxisome)
   Genes: YALI0E32835g or YALI0E06567g or YALI0D24750g or YALI0C23859g or YALI0E27654g or YALI0F10857g
   Evidence: PMID 12697341
   Note: POX2, POX4, POX5

68. acetyl-CoA C-acyltransferase (cis-tetradec-7-enoyl-CoA), EC 2.3.1.16
   CoA + 3-oxo-cis-hexadec-9-enoyl-CoA => acetyl-CoA + cis-tetradec-7-enoyl-CoA  (peroxisome)
   Genes: YALI0E18568g
   Evidence: PMID 12697341
   Note: Reaction included due to orthology and bidirectional BLAST with S. cerevisiae gene, added by getModelFromHomology

69. acyl-CoA oxidase (cis-tetradec-7-enoyl-CoA), EC 1.3.3.6
   oxygen + cis-tetradec-7-enoyl-CoA => hydrogen peroxide + trans-2,cis-7-tetradecadienoyl-CoA  (peroxisome)
   Genes: YALI0E32835g or YALI0E06567g or YALI0D24750g or YALI0C23859g or YALI0E27654g or YALI0F10857g
   Evidence: PMID 12697341
   Note: POX2, POX4, POX5

70. acetyl-CoA C-acyltransferase (cis-dodec-5-enoyl-CoA), EC 2.3.1.16
   CoA + 3-oxo-cis-tetradec-7-enoyl-CoA => acetyl-CoA + cis-dodec-5-enoyl-CoA  (peroxisome)
   Genes: YALI0E18568g
   Evidence: PMID 12697341
   Note: Reaction included due to orthology and bidirectional BLAST with S. cerevisiae gene, added by getModelFromHomology

71. acyl-CoA oxidase (cis-dodec-5-enoyl-CoA), EC 1.3.3.6
   oxygen + cis-dodec-5-enoyl-CoA => hydrogen peroxide + trans-2,cis-5-dodecadienoyl-CoA  (peroxisome)
   Genes: YALI0E32835g or YALI0E06567g or YALI0D24750g or YALI0C23859g or YALI0E27654g or YALI0F10857g
   Evidence: PMID 12697341
   Note: POX2, POX4, POX5

72. acetyl-CoA C-acyltransferase (cis-dec-3-enoyl-CoA), EC 2.3.1.16
   CoA + 3-oxo-cis-dodec-5-enoyl-CoA => acetyl-CoA + cis-dec-3-enoyl-CoA  (peroxisome)
   Genes: YALI0E18568g
   Evidence: PMID 12697341
   Note: Reaction included due to orthology and bidirectional BLAST with S. cerevisiae gene, added by getModelFromHomology

73. acetyl-CoA C-acyltransferase (cis-hexadec-7-enoyl-CoA), EC 2.3.1.16
   CoA + 3-oxo-cis-octadec-9-enoyl-CoA => acetyl-CoA + cis-hexadec-7-enoyl-CoA  (peroxisome)
   Genes: YALI0E18568g
   Evidence: PMID 12697341
   Note: Reaction included due to orthology and bidirectional BLAST with S. cerevisiae gene, added by getModelFromHomology

74. acyl-CoA oxidase (cis-hexadec-7-enoyl-CoA), EC 1.3.3.6
   oxygen + cis-hexadec-7-enoyl-CoA => hydrogen peroxide + trans-2,cis-7-hexadecadienoyl-CoA  (peroxisome)
   Genes: YALI0E32835g or YALI0E06567g or YALI0D24750g or YALI0C23859g or YALI0E27654g or YALI0F10857g
   Evidence: PMID 12697341
   Note: POX2, POX4, POX5

75. acetyl-CoA C-acyltransferase (cis-tetradec-5-enoyl-CoA), EC 2.3.1.16
   CoA + 3-oxo-cis-hexadec-7-enoyl-CoA => acetyl-CoA + cis-tetradec-5-enoyl-CoA  (peroxisome)
   Genes: YALI0E18568g
   Evidence: PMID 12697341
   Note: Reaction included due to orthology and bidirectional BLAST with S. cerevisiae gene, added by getModelFromHomology

76. acyl-CoA oxidase (cis-tetradec-5-enoyl-CoA), EC 1.3.3.6
   oxygen + cis-tetradec-5-enoyl-CoA => hydrogen peroxide + trans-2,cis-5-tetradecadienoyl-CoA  (peroxisome)
   Genes: YALI0E32835g or YALI0E06567g or YALI0D24750g or YALI0C23859g or YALI0E27654g or YALI0F10857g
   Evidence: PMID 12697341
   Note: POX2, POX4, POX5

77. acetyl-CoA C-acyltransferase (cis-dodec-3-enoyl-CoA), EC 2.3.1.16
   CoA + 3-oxo-cis-tetradec-5-enoyl-CoA => acetyl-CoA + cis-dodec-3-enoyl-CoA  (peroxisome)
   Genes: YALI0E18568g
   Evidence: PMID 12697341
   Note: Reaction included due to orthology and bidirectional BLAST with S. cerevisiae gene, added by getModelFromHomology

78. glutaryl-CoA dehydrogenase
   FAD + glutaryl-CoA => CO2 + FADH2 + crotonoyl-CoA  (mitochondrion)
   Genes: YALI0E33517g and YALI0E16929g and YALI0D20768g
   Note: Manual curation from iYali4

79. alcohol dehydrogenase (ethanol to acetaldehyde), EC 1.1.1.1
   ethanol + NAD => acetaldehyde + H+ + NADH  (cytoplasm)
   Genes: YALI0A15147g or YALI0A16379g or YALI0D25630g or YALI0E07766g or YALI0E17787g
   Evidence: PMID 12702265
   KEGG R00754
   Note: Reaction included due to orthology with S. cerevisiae gene, added by getModelFromHomology

80. aldehyde dehydrogenase (acetaldehyde, NADP), EC 1.2.1.4
   acetaldehyde + H2O + NADP(+) => acetate + 2 H+ + NADPH  (cytoplasm)
   Genes: YALI0C03025g or YALI0D07942g or YALI0E00264g or YALI0F04444g
   Evidence: PMID 15256563
   KEGG R00711
   Note: Reaction included due to orthology with S. cerevisiae gene, added by getModelFromHomology

81. alcohol dehydrogenase, (acetaldehyde to ethanol), EC 1.1.1.1
   acetaldehyde + H+ + NADH => ethanol + NAD  (cytoplasm)
   Genes: YALI0A15147g or YALI0A16379g or YALI0D25630g or YALI0E07766g or YALI0E17787g
   Evidence: PMID 12499363
   KEGG R00754

Genes: YALI0E18568g, YALI0B08536g, YALI0E11099g, YALI0D24750g, YALI0A15147g, YALI0A16379g, YALI0D25630g, YALI0E07766g, YALI0E17787g, YALI0F09603g, YALI0C03025g, YALI0D07942g, YALI0E00264g, YALI0F04444g, YALI0E16016g, YALI0D17864g, YALI0D27654g, YALI0C23859g, YALI0E32835g, YALI0E06567g, YALI0E27654g, YALI0F10857g, YALI0E33517g, YALI0E16929g, YALI0D20768g